One subsystem of output_orthofinder_from_CFT073 (PaulineGHG/aucomana), a genome-scale metabolic model of an organism or community that the file does not name: 8 reactions and 10 genes.

reaction | equation | compartment | EC | gene rule | PMID
Acetylornithine aminotransferase | 2-oxoglutarate + N-acetyl-L-ornithine <=> N-acetyl-L-glutamate 5-semialdehyde + L-glutamate | cytosol | - | UTI89_C3862 | -
N-acetyl-gamma-glutamyl-phosphate reductase | N-acetyl-L-glutamate 5-semialdehyde + NADP+ + phosphate <=> H+ + N-acetylglutamyl-phosphate + NADPH | cytosol | - | UTI89_C4549 | -
Acetylglutamate kinase | N-acetyl-L-glutamate + ATP <=> N-acetylglutamyl-phosphate + ADP | cytosol | - | UTI89_C4550 | -
Amino-acid acetyltransferase | L-glutamate + acetyl-CoA <=> H+ + N-acetyl-L-glutamate + coenzyme A | cytosol | - | UTI89_C3219 | -
Carbamoyl-phosphate synthase | 2 ATP + hydrogencarbonate + L-glutamine + H2O => L-glutamate + carbamoyl phosphate + 2 ADP + phosphate + 2 H+ | cytosol | - | (UTI89_C0036) or (UTI89_C0037) | -
Ornithine carbamoyltransferase | L-ornithine + carbamoyl phosphate <=> H+ + L-citrulline + phosphate | cytosol | - | (UTI89_C4860) or (UTI89_C4855) | -
Argininosuccinate synthase | L-aspartate + ATP + L-citrulline => H+ + L-arginino-succinate + diphosphate + AMP | cytosol | - | UTI89_C3604 | -
Argininosuccinate lyase | L-arginino-succinate <=> fumarate + L-arginine | cytosol | - | UTI89_C4551 | -

Subsystem: L-arginine biosynthesis II (acetyl cycle)